AGORA2 Ruminococcus albus 7, a genome-scale metabolic model of Ruminococcus albus 7: subsystems with one or two reactions

Aminobenzoate degradation
- 4-hydroxybenzoate + H+ <-> CO2 + Phenol in the cytosol. 4 hydroxybenzoate carboxy lyase phenol forming, encoded by g.242552.CDS.1383.

Beta-alanine metabolism
- 4-Aminobutanal + H2O + NAD+ -> 4-Aminobutanoate + 2 H+ + NADH in the cytosol. Aminobutyraldehyde Dehydrogenase (EC 1.2.1.-, 1.2.1.19, 1.2.1.3), encoded by g.242552.CDS.324.
- L-aspartate + H+ -> beta-alanine + CO2 in the cytosol. Aspartate 1-Decarboxylase (EC 4.1.1.11, 4.1.1.15), encoded by 697329.1.3304.peg.

Benzoate degradation
- 2-Carboxy-2,5-dihydro-5-oxofuran-2-acetate + H+ -> 5-Oxo-4,5-dihydrofuran-2-acetate + CO2 in the cytosol. 4-carboxymuconolactone decarboxylase (EC 4.1.1.44), encoded by g.242552.CDS.2152.

Nucleotide sugar metabolism
- dTTP + D-Glucose 1-phosphate + H+ -> dTDP-glucose(2-) + Diphosphate in the cytosol. Glucose-1-Phosphate Thymidylyltransferase (EC 2.7.7.24), encoded by g.242552.CDS.3733 or g.242552.CDS.649.
- dTDP-glucose(2-) -> dTDP-4-dehydro-6-deoxy-alpha-D-glucose(2-) + H2O in the cytosol. DTDPglucose 4, 6-Dehydratase (EC 4.2.1.46), encoded by g.242552.CDS.3468 or g.242552.CDS.717 or g.242552.CDS.985 or g.242552.CDS.80.

Heparan sulfate degradation
- H2O + Lactulose -> D-Fructose + D-Galactose in the cytosol. B-galactosidase (Lactulose), encoded by 697329.1.3554_12.peg or 697329.1.930_12.peg.

Ascorbate and aldarate metabolism
- D-Galactarate -> 5-Dehydro-4-deoxy-D-glucarate + H2O in the cytosol. galactarate dehydratase (EC 4.2.1.42), encoded by g.242552.CDS.80 or g.242552.CDS.717 or g.242552.CDS.3468 or g.242552.CDS.985.

tRNA Charging
- L-Glutamyl-tRNA(Glu) + H+ + NADPH -> L-Glutamate 1-semialdehyde + NADP+ + tRNA (Glu) in the cytosol. glutamyl-tRNA reductase (EC 1.2.1.70), no gene assigned.
- ATP + L-glutamate + tRNA (Glu) -> AMP + L-Glutamyl-tRNA(Glu) + Diphosphate in the cytosol. Glutamyl-tRNA synthetase (EC 6.1.1.17), encoded by g.242552.CDS.1580.

Tetrahydrobiopterin metabolism
- GTP + H2O -> 7,8-dihydroneopterin 3-triphosphate(4-) + Formate + H+ in the cytosol. GTP Cyclohydrolase I (EC 3.5.4.16), encoded by 697329.1.934_1.peg.

Miscellaneous
- CO2 + H2O <-> H+ + Bicarbonate in the cytosol. Carboxylic Acid Dissociation (EC 4.2.1.1), no gene assigned.

Biosynthesis of siderophore group nonribosomal peptides
- H2O + Isochorismate -> 2,3-Dihydro-2,3-dihydroxybenzoate + Pyruvate in the cytosol. isochorismatase (EC 3.3.2.1), encoded by g.242552.CDS.3426 or g.242552.CDS.1668.

Stickland reaction
- 3-methyl-2-oxopentanoate + H2O + NAD+ -> 2-methylbutyrate + CO2 + H+ + NADH in the cytosol. L-isoleucine Stickland reaction, second step, no gene assigned.

Lipopolysaccharide biosynthesis
- CTP + 3-Deoxy-D-manno-2-octulosonate -> CMP-3-deoxy-D-manno-octulosonate + Diphosphate in the cytosol. 3-deoxy-manno-octulosonate cytidylyltransferase (EC 2.7.7.38), encoded by g.242552.CDS.2171.
- dTDP-4-dehydro-6-deoxy-L-mannose(2-) + H+ + NADPH <-> dTDP-L-rhamnose + NADP+ in the cytosol. dTDP-4-dehydrorhamnose reductase, reversible (EC 1.1.1.133), encoded by (g.242552.CDS.2188 or g.242552.CDS.3587 or g.242552.CDS.940) or (g.242552.CDS.3587 or g.242552.CDS.940 or g.242552.CDS.2188).

Taurine and hypotaurine metabolism
- L-cysteate(1-) + H+ -> CO2 + Taurine in the cytosol. 3-Sulfoalanine Carboxy-Lyase (EC 4.1.1.15, 4.1.1.29), encoded by g.242552.CDS.1084 or g.242552.CDS.2990.

Squalene and cholesterol synthesis
- ATP + (R)-mevalonate -> (R)-5-phosphonatomevalonate(3-) + ADP + H+ in the cytosol. Mevalonate Kinase (ATP) Cytosol, encoded by g.242552.CDS.2468.

O-glycan degradation
- GT1b + H2O -> N-acetylneuraminate + GD1b in the cytosol. Sialidase, Cytosol (Neu2), encoded by g.242552.CDS.1044 or g.242552.CDS.3356 or g.242552.CDS.696.

Nitrogen metabolism
- 16 ATP + 8 Reduced ferredoxin + 16 H2O + 2 Nitrogen -> 16 ADP + 8 Oxidized ferredoxin + 2 Hydrogen + 12 H+ + 4 Ammonium + 16 phosphate in the cytosol. Nitrogenase (EC 1.19.6.1), encoded by g.242552.CDS.3146 or (g.242552.CDS.46 or g.242552.CDS.1945).

Oxidative phosphorylation
- H2O + Diphosphate -> H+ + 2 phosphate in the cytosol. Inorganic Diphosphatase (EC 3.6.1.1), encoded by g.242552.CDS.799.

Vitamin A metabolism
- NAD+ + All-trans-Retinol <-> H+ + NADH + All-trans-Retinal in the cytosol. Retinol Dehydrogenase (All-Trans) (EC 1.1.1.1, 1.1.1.105), encoded by g.242552.CDS.2708 or g.242552.CDS.722 or g.242552.CDS.85.

Carbon fixation in photosynthetic organisms
- H2O + Sedoheptulose 1,7-bisphosphate -> phosphate + Sedoheptulose 7-phosphate in the cytosol. Sedoheptulose 1,7-bisphosphate 1-phosphohydrolase, encoded by g.242552.CDS.1501.

ROS detoxification
- Hydrogen peroxide + Reduced thioredoxin -> 2 H2O + Oxidized thioredoxin in the cytosol. hydrogen peroxide reductase (thioredoxin) (EC 1.11.1.7), encoded by g.242552.CDS.950.

Bile acid synthesis
- NAD+ + 5beta-cholestane-3alpha,7alpha,26-triol <-> H+ + NADH + 3alpha,7alpha-dihydroxy-5beta-cholestan-26-al in the cytosol. Alcohol Dehydrogenase Bile Acid Biosynthesis, encoded by g.242552.CDS.722 or g.242552.CDS.85 or g.242552.CDS.2708.